AGORA2 Aggregatibacter aphrophilus NJ8700: Heme synthesis
Organism: Aggregatibacter aphrophilus NJ8700
7 reactions and 6 genes.

- Fe2+ + Protoporphyrin -> 2 H+ + Protoheme in the cytosol. Ferrochelatase, Cytosol, encoded by g.2675.peg.1555.
- L-Glutamate 1-semialdehyde <-> 5-Amino-4-oxopentanoate in the cytosol. glutamate-1-semialdehyde aminotransferase (EC 5.4.3.8), encoded by g.2675.peg.1578.
- 2 5-Amino-4-oxopentanoate -> 2 H2O + H+ + Porphobilinogen in the cytosol. Porphobilinogen Synthase (EC 4.2.1.24), encoded by g.2675.peg.1337.
- H2O + 4 Porphobilinogen -> Hydroxymethylbilane + 4 Ammonium in the cytosol. Hydroxymethylbilane Synthase (EC 2.5.1.61, 4.3.1.8), encoded by g.2675.peg.132.
- Hydroxymethylbilane -> H2O + Uroporphyrinogen III in the cytosol. Uroporphyrinogen-Iii Synthase (EC 4.2.1.75), encoded by g.2675.peg.547.
- 4 H+ + Uroporphyrinogen III -> 4 CO2 + Coproporphyrinogen III in the cytosol. Uroporphyrinogen Decarboxylase (Uroporphyrinogen Iii) (EC 4.1.1.37), encoded by g.2675.peg.800.
- UroporphyrinogenI + 4 H+ -> 4 CO2 + Coproporphyrinogen I in the cytosol. uroporphyrinogen decarboxylase (uroporphyrinogen I) (EC 4.1.1.37), encoded by g.2675.peg.800.